Calvin-Benson-Bassham cycle in Streptococcus equinus
Subsystem of Generated by homology with MetaCyc database (JunGeng/Microbiota-D3), a genome-scale metabolic model of Streptococcus equinus. It holds 7 reactions and 6 genes.

reaction | equation | compartment | EC | gene rule | PMID
fructose-bisphosphate aldolase;fructose-1,6-bisphosphate aldolase;D-fructose-1,6-bisphosphate D-glyceraldehyde-3-phosphate-lyase (glycerone-phosphate-forming);fructose bisphosphate aldolase;D-fructose 1,6-bisphosphate aldolase | beta-D-fructose 1,6-bisphosphate <=> glycerone phosphate + D-glyceraldehyde 3-phosphate | system | 4.1.2.13 | ACN0NP_RS06385 [WP_024344752.1] | -
triose phosphate isomerase;D-glyceraldehyde-3-phosphate aldose-ketose-isomerase;triosephosphate isomerase;triose-phosphate isomerase | D-glyceraldehyde 3-phosphate <=> glycerone phosphate | system | 5.3.1.1 | tpiA [WP_009854602.1] | -
transketolase;D-fructose 6-phosphate:D-glyceraldehyde-3-phosphate glycolaldehydetransferase | D-erythrose 4-phosphate + D-xylulose 5-phosphate <=> beta-D-fructofuranose 6-phosphate + D-glyceraldehyde 3-phosphate | system | 2.2.1.1 | WP_024344627.1 | -
transketolase;sedoheptulose-7-phosphate:D-glyceraldehyde-3-phosphate glycoaldehyde transferase | Sedoheptulose7-phosphate + D-glyceraldehyde 3-phosphate <=> ribose-5-phosphate + D-xylulose 5-phosphate | system | 2.2.1.1 | WP_024344627.1 | -
ribose-5-phosphate isomerase;ribose-5-phosphate isomerase A;ribose 5-phosphate isomerase | ribose-5-phosphate <=> D-ribulose 5-phosphate | system | 5.3.1.6 | rpiA [WP_004231316.1] | -
ribulose-phosphate 3-epimerase;ribulose phosphate 3-epimerase;pentose-5-phosphate 3-epimerase | D-ribulose 5-phosphate <=> D-xylulose 5-phosphate | system | 5.1.3.1 | WP_024343526.1 | -
phosphoglycerate kinase;3-phosphoglycerate kinase | ATP + 3-phospho-D-glycerate <=> ADP + 3-phospho-D-glyceroyl-phosphate | system | 2.7.2.3 | WP_024343529.1 | -